One subsystem of Generated by homology with MetaCyc database (JunGeng/Microbiota-D3), a genome-scale metabolic model of Segatella copri DSM 18205: 3 reactions and 4 genes.

1. 1-deoxy-D-xylulose-5-phosphate synthase;1-deoxy-D-xylulose 5-phosphate synthase;1-deoxyxylulose-5-phosphate synthase, EC 2.2.1.7
   D-glyceraldehyde 3-phosphate + H+ + pyruvate → CO2 + 1-deoxy-D-xylulose 5-phosphate  (system)
   Genes: LK433_RS06270 or dxs

2. thiazole synthase;1-deoxy-D-xylulose 5-phosphate:thiol sulfurtransferase, EC 2.8.1.10
   2-iminoacetate + 1-deoxy-D-xylulose 5-phosphate + C-terminal Gly-NH-CH(2)-C(O)SH residue → 2-[(2R,5Z)-2-carboxy-4-methylthiazol-5(2H)-ylidene]ethyl phosphate + C-terminal Gly-Gly residue + 2 H2O  (system)
   Genes: LK433_RS08450
   Evidence: PMID 14567704

3. 2-iminoacetate synthase, EC 4.1.99.19
   NADPH + S-Adenosyl-L-methionine + L-tyrosine → 5'-deoxyadenosine + 4-methylphenol + 2-iminoacetate + L-methionine + NADP+ + H+  (system)
   Genes: thiH
   Evidence: PMID 17403671

Subsystem: thiazole biosynthesis I (facultative anaerobic bacteria)